Organism: Bos taurus
Category: Metabolite Pathway / Metabolic
Propagated by homology from SMP0036474

Description
A triglyceride (TG, triacylglycerol, TAG, or triacylglyceride) is an ester derived from glycerol and three fatty acids. Triglycerides are the main constituents of body fat in humans and other animals, as well as vegetable fat. They are also present in the blood to enable the bidirectional transference of adipose fat and blood glucose from the liver, and are a major component of human skin oils (Wikipedia). De novo biosynthesis of triglycerides is also known as the phosphatidic acid pathway, and it is mainly associated with the liver and adipose tissue. All membrane-localized enzymes are coloured dark green in the image. First, dihydroxyacetone phosphate (or glycerone phosphate) from glycolysis is used by the cytosolic enzyme glycerol-3-phosphate dehydrogenase [NAD(+)] to synthesize sn-glycerol 3-phosphate. Second, the mitochondrial outer membrane enzyme glycerol-3-phosphate acyltransferase esterifies an acyl-group to the sn-1 position of sn-glycerol 3-phosphate to form 1-acyl-sn-glycerol 3-phosphate (lysophosphatidic acid or LPA). The next three steps are localized to the endoplasmic reticulum membrane. The enzyme 1-acyl-sn-glycerol-3-phosphate acyltransferase converts LPA into phosphatidic acid (1,2-diacyl-sn-glycerol 3-phosphate) by esterifying an acyl-group to the sn-2 position of the glycerol backbone. Next, magnesium-dependent phosphatidate phosphatase catalyzes the conversion of phosphatidic acid into diacylglycerol. Last, the enzyme diacylglycerol O-acyltransferase synthesizes triacylglycerol from diacylglycerol and a fatty acyl-CoA.

Proteins
Glycerol-3-phosphate dehydrogenase [NAD(+)], cytoplasmic (GPD1, Q5EA88); Dihydroxyacetone phosphate acyltransferase (GNPAT, A4IF87); Lipin 1 (LPIN1, E1BPE8); Diacylglycerol O-acyltransferase 1 (DGAT1, Q8MK44); 1-acyl-sn-glycerol-3-phosphate acyltransferase alpha (AGPAT1, Q95JH2)

Metabolites
Anteisopentacosanoyl-CoA; Coenzyme A; DG(22:0/a-25:0/0:0); Dihydroxyacetone phosphate; Docosanoyl-CoA; Glycerol 3-phosphate; Hydrogen Ion; Isononadecanoyl-CoA; LPA(22:0/0:0); NAD; NADH; PA(22:0/a-25:0); Phosphate; TG(22:0/a-25:0/i-19:0); Water

Steps
1. NADH + Dihydroxyacetone phosphate + Hydrogen Ion => NAD + Glycerol 3-phosphate; catalyst: Glycerol-3-phosphate dehydrogenase [NAD(+)], cytoplasmic (GPD1)
2. Docosanoyl-CoA + Glycerol 3-phosphate => Coenzyme A + LPA(22:0/0:0); catalyst: Dihydroxyacetone phosphate acyltransferase (GNPAT)
3. Transport: LPA(22:0/0:0) [Mitochondrial Outer Membrane] => LPA(22:0/0:0) [Endoplasmic Reticulum Membrane]
4. Anteisopentacosanoyl-CoA + LPA(22:0/0:0) => Coenzyme A + PA(22:0/a-25:0); catalyst: 1-acyl-sn-glycerol-3-phosphate acyltransferase alpha (AGPAT1)
5. Water + PA(22:0/a-25:0) => DG(22:0/a-25:0/0:0) + Phosphate; catalyst: Lipin 1 (LPIN1)
6. DG(22:0/a-25:0/0:0) + Isononadecanoyl-CoA => TG(22:0/a-25:0/i-19:0) + Coenzyme A; catalyst: Diacylglycerol O-acyltransferase 1 (DGAT1)

Linked pathways
Glycolysis via Dihydroxyacetone phosphate

References
PMID 8944226, PMID 16305752, PMID 11860120, PMID 19393038, PMID 11827942, PMID 12077321

Pathway: De Novo Triacylglycerol Biosynthesis TG(22:0/a-25:0/i-19:0) (SMP0109983, PW111026)